limonene degradation I (D-limonene) in an organism or community that the file does not name
Subsystem of Prokaryote_Universal (emmamglass/reconstructor), a genome-scale metabolic model of an organism or community that the file does not name. It holds 9 reactions.
The model file names no subsystems; reactions are grouped by the subsystem or pathway that their identifiers have in BiGG, VMH, KEGG or MetaCyc, so a group may be only a fragment of its pathway.

- Limonene-1,2-diol => H2O + 4R-Limonene-1-2-epoxides in the cytosol. (4R)-limonene-1,2-epoxide hydrolase (EC 3.3.2.8), no gene assigned.
- O2 + H+ + (+)-Limonene + NADH-P-OR-NOP <=> H2O + 4R-Limonene-1-2-epoxides + NAD(P)+ in the cytosol. Limonene,Nad(P)H:Oxygen Oxidoreductase (EC 1.14.13.107), no gene assigned.
- 2,6-dichloroindophenol + Limonene-1,2-diol => H+ + (1S,4R)-1-Hydroxy-2-oxolimonene + Reduced 2,6-Dichlorophenolindophenol in the cytosol. RXN-9410, no gene assigned.
- NADPH + O2 + H+ + (1S,4R)-1-Hydroxy-2-oxolimonene => H2O + NADP + (3R,6R)-3-isopropenyl-4-hydroxy-hexano-6-lactone in the cytosol. RXN-9415 (EC 1.14.13.105), no gene assigned.
- (3R,6R)-3-isopropenyl-4-hydroxy-hexano-6-lactone => H+ + (3R)-3-Isopropenyl-6-oxoheptanoate in the cytosol. RXN-9417, no gene assigned.
- NADPH + O2 + H+ + (+)-Limonene => H2O + NADP + (+)-(1S,4R)-limonene-1,2- epoxide in the cytosol. Limonene,Nad(P)H:Oxygen Oxidoreductase (EC 1.14.13.107), no gene assigned.
- NADH + O2 + H+ + (+)-Limonene => H2O + NAD + (+)-(1S,4R)-limonene-1,2- epoxide in the cytosol. Limonene,Nad(P)H:Oxygen Oxidoreductase (EC 1.14.13.107), no gene assigned.
- NADPH + O2 + H+ + (+)-Limonene => H2O + NADP + (+)-(1R,4R)-limonene-1,2- epoxide in the cytosol. Limonene,Nad(P)H:Oxygen Oxidoreductase (EC 1.14.13.107), no gene assigned.
- NADH + O2 + H+ + (+)-Limonene => H2O + NAD + (+)-(1R,4R)-limonene-1,2- epoxide in the cytosol. Limonene,Nad(P)H:Oxygen Oxidoreductase (EC 1.14.13.107), no gene assigned.